BiGGr 562_15197: Glycine and Serine Metabolism
Organism: Escherichia coli (genome 562.15197)
19 reactions and 21 genes.

- NAD(1-) + L-threonine zwitterion => L-2-amino-3-oxobutanoic acid + hydron + NADH(2-) in the cytosol. L-threonine dehydrogenase (EC 1.1.1.103), encoded by JPFOGHPK_02471 or JPFOGHPK_02499.
- acetyl-CoA(4-) + glycine <=> L-2-amino-3-oxobutanoic acid + coenzyme A(4-) in the cytosol. glycine C-acetyltransferase (EC 2.3.1.29, 2.3.1.37), encoded by JPFOGHPK_02470.
- NAD(1-) + (S)-2-hydroxyglutarate(2-) <=> 2-oxoglutarate(2-) + hydron + NADH(2-) in the cytosol. (S)-alpha-hydroxyglutarate dehydrogenase (EC 1.1.1.272, 1.1.1.399, 1.1.1.), encoded by JPFOGHPK_03302.
- NAD(1-) + (R)-2-hydroxyglutarate(2-) <=> 2-oxoglutarate(2-) + hydron + NADH(2-) in the cytosol. (R)-alpha-hydroxyglutarate dehydrogenase, encoded by JPFOGHPK_03302.
- NADP(3-) + L-serine <=> L-3-oxoalanine zwitterion + hydron + NADPH(4-) in the cytosol. L-serine dehydrogenase (EC 1.1.1.276), encoded by JPFOGHPK_01391.
- NADP(3-) + D-serine <=> L-3-oxoalanine zwitterion + hydron + NADPH(4-) in the cytosol. D-serine dehydrogenase, encoded by JPFOGHPK_01391.
- ATP(4-) + D-glycerate => 2-phosphonato-D-glycerate(3-) + ADP(3-) + hydron in the cytosol. glycerate kinase (EC 2.7.1.165, 2.7.1.31), encoded by JPFOGHPK_02970.
- water + O-phosphonato-L-serine(2-) => hydrogenphosphate + L-serine in the periplasm. phospho-L-serine phosphatase (periplasmic) (EC 3.1.3.3), encoded by JPFOGHPK_04407 or JPFOGHPK_05218.
- water + dioxygen + sarcosine => formaldehyde + glycine + hydrogen peroxide in the cytosol. sarcosine oxidase (EC 1.5.3.1), encoded by JPFOGHPK_00860.
- L-serine + (6S)-5,6,7,8-tetrahydrofolate(2-) <=> glycine + water + (6R)-5,10-methylenetetrahydrofolate(2-) in the cytosol. glycine hydroxymethyltransferase, reversible (EC 2.1.2.1), encoded by JPFOGHPK_03714.
- 4-hydroxy-L-threonine <=> (Z)-1,2-ethenediol + glycine in the cytosol. 4-hydroxy-L-threonine aldolase, encoded by JPFOGHPK_00590.
- 3-(1H-indol-3-yl)-2-(methylamino)propanoic acid + water + dioxygen => formaldehyde + hydrogen peroxide + L-tryptophan zwitterion in the cytosol. N-methyltryptophan oxidase (EC 1.5.3.2), encoded by JPFOGHPK_00860.
- 3-phosphonato-D-glycerate(3-) + NAD(1-) => 3-phosphonatooxypyruvate(3-) + hydron + NADH(2-) in the cytosol. phosphoglycerate dehydrogenase (EC 1.1.1.95), encoded by JPFOGHPK_03302.
- 3-phosphonatooxypyruvate(3-) + L-glutamate(1-) => 2-oxoglutarate(2-) + O-phosphonato-L-serine(2-) in the cytosol. phosphoserine transaminase (EC 2.6.1.52), encoded by JPFOGHPK_00675.
- water + O-phosphonato-L-serine(2-) => hydrogenphosphate + L-serine in the cytosol. phosphoserine phosphatase (L-serine) (EC 3.1.3.3), encoded by JPFOGHPK_04814.
- L-serine => ammonium + pyruvate in the cytosol. L-serine deaminase (EC 4.3.1.15, 4.3.1.17, 4.3.1.19), encoded by JPFOGHPK_02977 or JPFOGHPK_01627 or JPFOGHPK_03433 or JPFOGHPK_02374 or JPFOGHPK_02972.
- D-serine => ammonium + pyruvate in the cytosol. D-serine deaminase (EC 4.3.1.18), encoded by JPFOGHPK_03925.
- dioxygen + (S)-2-hydroxyglutarate(2-) => 2-oxoglutarate(2-) + hydrogen peroxide in the cytosol. S-2-hydroxyglutarate oxidase, encoded by JPFOGHPK_03589.
- 4-hydroxy-L-threonine + ATP(4-) => ADP(3-) + hydron + 4-(phosphonatooxy)-L-threonine(2-) in the cytosol. 4-Hydroxy-L-threonine kinase (EC 2.7.1), encoded by JPFOGHPK_04830.